Reactions with no subsystem in Alcaligenes faecalis subsp. faecalis NBRC 13111
Subsystem of AGORA 1.03 Alcaligenes faecalis subsp. faecalis NBRC 13111, a genome-scale metabolic model of Alcaligenes faecalis subsp. faecalis NBRC 13111. It holds 17 reactions and 35 genes.

1. ATP synthase (four protons for one ATP) (ATPS4)
   ADP [cytosol] + 4 H+ [extracellular space] + phosphate [cytosol] => ATP [cytosol] + H2O [cytosol] + 3 H+ [cytosol]
   Genes: unknown gene and g.239717.CDS.2660 and g.239717.CDS.2263 and g.239717.CDS.2886 and g.239717.CDS.2778 and unknown gene and g.239717.CDS.2637 and unknown gene and g.239717.CDS.2028

2. cytochrome oxidase bd (ubiquinol-8: 2 protons) (CYTBD)
   2 H+ [cytosol] + 0.5 O2 [cytosol] + Ubiquinol-8 [cytosol] => H2O [cytosol] + 2 H+ [extracellular space] + Ubiquinone-8 [cytosol]
   Genes: ((g.239717.CDS.1423 or g.239717.CDS.2076) and (g.239717.CDS.1295 or g.239717.CDS.2401)) or (unknown gene and g.239717.CDS.1703 and unknown genes and g.239717.CDS.2381 and unknown genes and g.239717.CDS.2264 and unknown genes and g.239717.CDS.2617 and unknown genes and g.239717.CDS.2086 and unknown gene)

3. formate dehydrogenase (quinone-8: 2 protons) (FDH2), EC 1.2.2.1
   Formate [cytosol] + 3 H+ [cytosol] + Ubiquinone-8 [cytosol] => CO2 [cytosol] + 2 H+ [extracellular space] + Ubiquinol-8 [cytosol]
   Genes: unknown gene and g.239717.CDS.2302 and g.239717.CDS.2727 and unknown gene and g.239717.CDS.2004 and unknown genes

4. FMNH2-dependent monooxygenase (FDMO), EC 1.14.14.5
   Reduced FMN + Isethionic acid + O2 => FMN + glycolaldehyde + H2O + H+ + Sulfite  (cytosol)
   Genes: g.239717.CDS.1443

5. FMNH2-dependent monooxygenase (methanesulfonate) (FDMO2), EC 1.14.14.34, 1.14.14.5, 1.14.14.
   Reduced FMN + methanesulfonate + O2 => formaldehyde + FMN + H2O + H+ + Sulfite  (cytosol)
   Genes: g.239717.CDS.1443

6. FMNH2-dependent monooxygenase (ethanesulfonate) (FDMO3)
   ethanesulfonate + Reduced FMN + O2 => acetaldehyde + FMN + H2O + H+ + Sulfite  (cytosol)
   Genes: g.239717.CDS.1443

7. FMNH2-dependent monooxygenase (butanesulfonate) (FDMO4), EC 1.14.14.5
   butanesulfonate + Reduced FMN + O2 => Butanal + FMN + H2O + H+ + Sulfite  (cytosol)
   Genes: g.239717.CDS.1443

8. FMN-dependent monooxygenase (hexanesulfonate) (FDMO5)
   Reduced FMN + hexanesulfonate + O2 => FMN + H2O + H+ + hexanal + Sulfite  (cytosol)
   Genes: g.239717.CDS.1443

9. FMNH2-dependent monooxygenase (sulfoacetate) (FDMO6)
   Reduced FMN + O2 + sulfoacetate => FMN + glyoxylate + H2O + H+ + Sulfite  (cytosol)
   Genes: g.239717.CDS.1443

10. frdo (FRDO), EC 1.18.1.2
   Reduced ferredoxin + NADP+ => Oxidized ferredoxin + H+ + NADPH  (cytosol)
   Genes: g.239717.CDS.127

11. hydrogenase (ubiquinone-8: 2 protons) (HYD1)
   Hydrogen [cytosol] + 2 H+ [cytosol] + Ubiquinone-8 [cytosol] => 2 H+ [extracellular space] + Ubiquinol-8 [cytosol]
   Genes: unknown genes and (g.239717.CDS.1423 or g.239717.CDS.2076) and unknown genes

12. NADH dehydrogenase (ubiquinone-8 ) (NADH5)
   H+ + NADH + Ubiquinone-8 => NAD+ + Ubiquinol-8  (cytosol)
   Genes: g.239717.CDS.283

13. NADH dehydrogenase (ubiquinone-8 & 3.5 protons) (NADH6), EC 1.6.5.3
   4.5 H+ [cytosol] + NADH [cytosol] + Ubiquinone-8 [cytosol] => 3.5 H+ [extracellular space] + NAD+ [cytosol] + Ubiquinol-8 [cytosol]
   Genes: g.239717.CDS.1797 and g.239717.CDS.1895 and g.239717.CDS.1301 and g.239717.CDS.1720 and g.239717.CDS.1089 and g.239717.CDS.1155 and g.239717.CDS.1325 and g.239717.CDS.1642 and g.239717.CDS.1419 and g.239717.CDS.1371 and g.239717.CDS.1034 and g.239717.CDS.1543 and g.239717.CDS.1623 and g.239717.CDS.1954

14. NADH dehydrogenase (demethylmenaquinone-8 & 0 protons) (NADH9)
   2-Demethylmenaquinone 8 + H+ + NADH => 2-Demethylmenaquinol 8 + NAD+  (cytosol)
   Genes: g.239717.CDS.283

15. cytochrome oxidase bd (menaquinol-8: 2 protons) (CYTBD2)
   2 H+ [cytosol] + Menaquinol 8 [cytosol] + 0.5 O2 [cytosol] => H2O [cytosol] + 2 H+ [extracellular space] + Menaquinone 8 [cytosol]
   Genes: g.239717.CDS.2381 or (g.239717.CDS.2076 or g.239717.CDS.1423) or g.239717.CDS.2264 or (g.239717.CDS.2401 or g.239717.CDS.1295) or g.239717.CDS.1703

16. NADH dehydrogenase (menaquinone-8 & 0 protons) (NADH10)
   H+ + Menaquinone 8 + NADH => Menaquinol 8 + NAD+  (cytosol)
   Genes: g.239717.CDS.283

17. biomass407
   0.0030965 10-Formyltetrahydrofolate + 0.0030965 2-Demethylmenaquinone 8 + 0.0030965 5-Methyltetrahydrofolate + 0.0030965 acyl carrier protein + 0.025011 Peptidoglycan polymer (n subunits) + 0.0030965 Adenosylcobalamin + 0.42793 L-alanine + 0.0030965 S-Adenosyl-L-methionine + 0.2467 L-argininium(1+) + 0.20083 L-asparagine + 0.20083 L-aspartate(1-) + 40.1102 ATP + 0.0030965 calcium(2+) + 0.0030965 Chloride + 0.010648 cardiolipin (tetraoctadecanoyl, n-C18:0) + 0.010648 cardiolipin (14-methyl-hexadecanoyl, anteiso-C17) + 0.010648 cardiolipin (15-methyl-hexadecanoyl, iso-C17) + 0.0030965 CoA + 0.0030965 Co2+ + 0.025011 core oligosaccharide lipid A + 0.084104 CTP + 0.0030965 Cu2+ + 0.076146 L-cysteine + 0.013888 dATP + 0.018152 dCTP + 0.018152 dGTP + DNA replication + 0.013888 dTTP + 0.0030965 FAD + 0.0030965 Fe2+ + 0.0030965 Fe3+ + 0.21909 L-glutamine + 0.21909 L-glutamate(1-) + 0.50987 Glycine + 0.0030965 Reduced glutathione + 0.13541 GTP + 35.5403 H2O + 0.079264 L-histidine + 0.2418 L-isoleucine + 0.0030965 potassium + 0.37539 L-leucine + 0.28544 L-lysinium(1+) + 0.1278 L-methionine + 0.0030965 magnesium + 0.0030965 Mn2+ + 0.0030965 Menaquinone 8 + 0.0030965 NAD+ + 0.0030965 NADP+ + 0.010648 phosphatidylethanolamine (dioctadecanoyl, n-C18:0) + 0.010648 Phosphatidylethanolamine (14-methyl-hexadecanoyl, anteiso-C17) + 0.010648 Phosphatidylethanolamine (15-methyl-hexadecanoyl, iso-C17) + 0.010648 Phosphatidylglycerol (dioctadecanoyl, n-C18:0) + 0.010648 Phosphatidylglycerol (14-methyl-hexadecanoyl, anteiso-C17) + 0.010648 Phosphatidylglycerol (15-methyl-hexadecanoyl, iso-C17) + 0.15452 L-phenylalanine + 0.0030965 Protoheme + 0.18435 L-proline + Protein biosynthesis + 0.0030965 Putrescine + 0.0030965 Pyridoxal 5-phosphate + 0.0030965 Ubiquinone-8 + 0.0030965 Riboflavin + RNA transcription + 0.17946 L-serine + 0.0030965 Siroheme + 0.0030965 sulfate + 0.0030965 Spermidine + 0.0030965 5,6,7,8-Tetrahydrofolate + 0.0030965 Thiamine diphosphate + 0.21107 L-threonine + 0.047202 L-tryptophan + 0.12068 L-tyrosine + 0.025011 Undecaprenyl diphosphate + 0.090832 UTP + 0.35223 L-valine + 0.0030965 Zinc => 0.025011 Peptidoglycan polymer (n-1 subunits) + 40 ADP + 0.0030965 apoprotein + Produced biomass + 0.0030965 Cobinamide + 0.0030965 5,6-Dimethylbenzimidazole + 40 H+ + 39.9969 phosphate + 0.4846 Diphosphate  (cytosol)